OptFlux repository model recon2: Eicosanoid metabolism
Organism: an organism that the file does not name
91 reactions.

reaction | equation | compartment | EC | gene rule | PMID
RE3587C: RE3587 | prostaglandin H1 <=> prostaglandin E1(1-) | cytoplasm | - | - | -
RE3568C: RE3568 | prostaglandin E1(1-) <=> H2O + prostaglandin A1(1-) | cytoplasm | - | - | -
RE3556C: RE3556 | prostaglandin A1(1-) <=> prostaglandin C1(1-) | cytoplasm | 5.3.3.9 | - | -
RE3565C: RE3565 | prostaglandin C1(1-) <=> prostaglandin-b1 | cytoplasm | - | - | -
RE3557C: RE3557 | Reduced glutathione + prostaglandin A1(1-) <=> S-(PGA1)-glutathione | cytoplasm | - | - | -
RE2079R: RE2079 | prostaglandin D2(1-) <=> H2O + Prostaglandin J2 | endoplasmic reticulum | - | - | -
RE3421R: RE3421 | Prostaglandin J2 <=> delta12-Prostaglandin J2 | endoplasmic reticulum | - | - | -
RE3524R: RE3524 | prostaglandin D2(1-) <=> H2O + delta12-Prostaglandin J2 | endoplasmic reticulum | - | - | -
RE2078M: RE2078 | prostaglandin E2(1-) <=> H2O + Prostaglandin A2 | mitochondrion | - | - | -
RE2070C: RE2070 | Prostaglandin PGE2 glyceryl ester <=> Prostaglandin PGB2 glyceryl ester + H2O | cytoplasm | - | - | -
RE3018C: RE3018 | H+ + O2 + NADPH + 12-oxo-leukotriene B4 => NADP+ + 12-oxo-20-hydroxy-leukotriene B4 + H2O | cytoplasm | - | - | -
RE3019C: RE3019 | H+ + O2 + 12-oxo-20-hydroxy-leukotriene B4 + NADPH => NADP+ + 12-oxo-20-dihydroxy-leukotriene B4 + H2O | cytoplasm | - | - | -
RE3020C: RE3020 | 12-oxo-20-dihydroxy-leukotriene B4 + H+ + O2 + NADPH => NADP+ + 12-oxo-20-trihydroxy-leukotriene B4 + H2O | cytoplasm | - | - | -
RE3022C: RE3022 | 12-oxo-20-trihydroxy-leukotriene B4 <=> H+ + 12-oxo-20-carboxy-leukotriene B4 + H2O | cytoplasm | - | - | -
RE3021C: RE3021 | 12-oxo-20-dihydroxy-leukotriene B4 <=> 12,20-dioxo-leukotriene B4 + H2O | cytoplasm | - | - | -
RE3016R: RE3016 | H+ + 20-carboxy-leukotriene-B4 + H2O <=> 20-trihydroxy-leukotriene-B4 | endoplasmic reticulum | - | - | -
RE3010R: RE3010 | NAD(1-) + leukotriene B4(1-) <=> H+ + NADH(2-) + 12-oxo-leukotriene B4 | endoplasmic reticulum | - | - | -
RE3011R: RE3011 | NAD(1-) + 20-hydroxy-leukotriene B4(1-) <=> H+ + NADH(2-) + 20-oxo-leukotriene B4 | endoplasmic reticulum | - | - | -
RE3017R: RE3017 | 20-oxo-leukotriene B4 + H2O <=> 20-dihydroxyleukotriene B4 | endoplasmic reticulum | - | - | -
RE2080C: RE2080 | Prostaglandin J2 <=> 15-deoxy-prostaglandin J2 + H2O | cytoplasm | - | - | -
RE3423C: RE3423 | delta12-Prostaglandin J2 <=> 15-deoxy-prostaglandin J2 + H2O | cytoplasm | - | - | -
RE3014C: RE3014 | H+ + O2 + NADPH + 20-hydroxy-leukotriene B4(1-) => NADP+ + 20-dihydroxyleukotriene B4 + H2O | cytoplasm | - | - | -
RE3015C: RE3015 | H+ + 20-dihydroxyleukotriene B4 + O2 + NADPH => NADP+ + 20-trihydroxy-leukotriene-B4 + H2O | cytoplasm | - | - | -
RE2958C: RE2958 | H2O + prostaglandin I2(1-) <=> 6-oxo-prostaglandin F1alpha | endoplasmic reticulum | - | - | -
RE3485C: RE3485 | O2 + timnodonate => 5-hydroperoxy-EPA | cytoplasm | - | - | -
RE3486C: RE3486 | 5-hydroperoxy-EPA <=> leukotriene A5 + H2O | cytoplasm | - | - | -
RE3492C: RE3492 | leukotriene A5 + H2O <=> 5,12-dihydroxy-6E-LTB5 | cytoplasm | - | - | -
RE3495C: RE3495 | leukotriene A5 + Reduced glutathione <=> leukotriene C5 | cytoplasm | - | - | -
RE3494C: RE3494 | leukotriene C5 + H2O <=> leukotriene D5 + L-glutamate(1-) | cytoplasm | - | - | -
GGT6: Gamma-glutamyltransferase | leukotriene E4(1-) + L-glutamate(1-) <=> leukotriene F4 + H2O | cytoplasm | 2.3.2.- | - | -
LTC4CP: Leukotriene C4 carboxypeptidase | leukotriene C4(2-) + H2O <=> Glycine + leukotriene F4 | cytoplasm | - | - | -
LTD4DP: Leukotriene D4 dipeptidase | leukotriene D4(1-) + H2O <=> Glycine + leukotriene E4(1-) | cytoplasm | 3.4.14.6 | - | -
RE2360C: RE2360 | leukotriene E4(1-) + Acetyl-CoA <=> H+ + N-acetyl-leukotriene E4 + CoA | cytoplasm | - | - | -
RE3491C: RE3491 | leukotriene A5 + H2O <=> leukotriene B5 | cytoplasm | - | - | -
RE3506C: RE3506 | H+ + leukotriene B5 + O2 + NADPH => NADP+ + 20-hydroxy-leukotriene B5 + H2O | cytoplasm | - | - | -
RE3493C: RE3493 | 2 H+ + 5-hydroperoxy-EPA <=> 5-HEPE + H2O | cytoplasm | - | - | -
RE3488C: RE3488 | O2 + timnodonate => 15(R)-hydroperoxy-EPE | cytoplasm | - | - | -
T_R_RE3477C: RE3477 | thromboxane A2(1-) [endoplasmic reticulum] + H2O [endoplasmic reticulum] <=> 11-dehydrothromboxane B2 [cytoplasm] + Hydrogen [cytoplasm] | several | - | - | -
RE3310C: RE3310 | NADP+ + 6,7-dihydro-leukotriene B4 <=> H+ + NADPH + 6,7-dihydro-5-oxo-leukotriene B4 | cytoplasm | - | - | -
RE3421M: RE3421 | Prostaglandin J2 <=> delta12-Prostaglandin J2 | mitochondrion | - | - | -
RE3422C: RE3422 | prostaglandin D2(1-) <=> 15-deoxy-PGD2 + H2O | cytoplasm | - | - | -
RE3550X: RE3550 | O2 + H+ + leukotriene E4(1-) + NADPH => 20-hydroxy-leukotriene E4(1-) + H2O + NADP+ | peroxisome | - | - | -
RE3551X: RE3551 | 20-hydroxy-leukotriene E4(1-) + NAD+ <=> H+ + NADH + 20-oxo-leukotriene E4 | peroxisome | - | - | -
RE3552X: RE3552 | H2O + NAD+ + 20-oxo-leukotriene E4 <=> 2 H+ + 20-COOH-leukotriene E4 + NADH | peroxisome | - | - | -
RE3308M: RE3308 | 5-oxo-6E-12-epi-leukotriene B4 + NADPH + H+ <=> 6,7-dihydro-5-oxo-12-epi-leukotriene B + NADP+ | mitochondrion | - | - | -
RE3554C: RE3554 | Reduced glutathione + prostaglandin-a2 <=> S-(PGA2)-glutathione | cytoplasm | - | - | -
RE3308X: RE3308 | H+ + 5-oxo-6E-12-epi-leukotriene B4 + NADPH <=> 6,7-dihydro-5-oxo-12-epi-leukotriene B + NADP+ | peroxisome | - | - | -
RE3308C: RE3308 | H+ + 5-oxo-6E-12-epi-leukotriene B4 + NADPH <=> NADP+ + 6,7-dihydro-5-oxo-12-epi-leukotriene B | cytoplasm | - | - | -
RE2050C: RE2050 | 2-Arachidonoylglycerol + O2 => 12-hydroperoxyeicosatetraenoate glyceryl ester | cytoplasm | - | - | -
RE3566C: RE3566 | prostaglandin-a2 <=> prostaglandin-c2 | cytoplasm | - | - | -
RE3567C: RE3567 | prostaglandin-c2 <=> prostaglandin-b2 | cytoplasm | - | - | -
RE2069C: RE2069 | prostaglandin E2(1-) <=> prostaglandin-b2 + H2O | cytoplasm | - | - | -
RE3571C: RE3571 | 2 O2 + (8Z,11Z,14Z)-eicosatrienoic acid => prostaglandin G1 | cytoplasm | - | - | -
RE3570C: RE3570 | 2 H+ + 15-hydroperoxyeicosa-8Z,11Z,13E-trienoate <=> 15-hydroxy-(8Z,11Z,13E)-eicosatrienoate + H2O | cytoplasm | - | - | -
RE3431C: RE3431 | 10,11-dihydro-leukotriene B4 <=> 10,11-dihydro-12-epi-leukotriene B4 | cytoplasm | - | - | -
RE3434C: RE3434 | H+ + 10,11-dihydro-12-epi-leukotriene B4 + O2 + NADPH => NADP+ + 20-OH-10,11-dihydro-leukotriene B4 + H2O | cytoplasm | - | - | -
RE3436C: RE3436 | H+ + 20-OH-10,11-dihydro-leukotriene B4 + O2 + NADPH => NADP+ + 10,11-dihydro-20-dihydroxy-LTB4 + H2O | cytoplasm | - | - | -
RE3435C: RE3435 | H+ + 10,11-dihydro-20-dihydroxy-LTB4 + O2 + NADPH => NADP+ + 10,11-dihydro-20-trihydroxy-leukotriene B4 + H2O | cytoplasm | - | - | -
RE3437C: RE3437 | 10,11-dihydro-20-trihydroxy-leukotriene B4 <=> H+ + H2O + 20-COOH-10,11-dihydro-LTB4 | cytoplasm | - | - | -
RE3430X: RE3430 | 12-oxo-leukotriene B4 + H+ + NADH <=> 10,11-dihydro-12-oxo-LTB4 + NAD+ | peroxisome | - | - | -
RE3430M: RE3430 | 12-oxo-leukotriene B4 + NADH + H+ <=> 10,11-dihydro-12-oxo-LTB4 + NAD+ | mitochondrion | - | - | -
RE2068C: RE2068 | Prostaglandin PGE2 3-glyceryl ester + H2O <=> H+ + Glycerol + prostaglandin E2(1-) | cytoplasm | - | - | -
RE2067C: RE2067 | Prostaglandin PGE2 1-glyceryl ester + H2O <=> H+ + Glycerol + prostaglandin E2(1-) | cytoplasm | - | - | -
RE2799C: RE2799 | NADP+ + prostaglandin F2alpha(1-) <=> H+ + prostaglandin H2(1-) + NADPH | cytoplasm | - | - | -
RE1077C: RE1077 | prostaglandin H2(1-) <=> H+ + 12S-HHT + malonic dialdehyde | cytoplasm | - | - | -
RE3503C: RE3503 | O2 + 18R-HEPE => H2O + 5,6-epoxy,18R-HEPE | cytoplasm | - | - | -
RE3499C: RE3499 | H2O + 5,6-epoxy,18R-HEPE <=> 5,12,18R-TriHEPE | cytoplasm | - | - | -
RE1818C: RE1818 | Reduced glutathione + 12-oxo-leukotriene B4 <=> 12-oxo-c-LTB3 | cytoplasm | - | - | -
RE3532C: RE3532 | 9-deoxy-delta12-PGD2 + Reduced glutathione <=> S-(9-deoxy-delta12-PGD2)-glutathione | cytoplasm | - | - | -
RE3537C: RE3537 | H+ + S-(9-deoxy-delta12-PGD2)-glutathione + NADPH <=> NADP+ + S-(11-hydroxy-9-deoxy-delta12-PGD2)-glutathione | cytoplasm | - | - | -
RE3533C: RE3533 | Reduced glutathione + Prostaglandin J2 <=> S-(PGJ2)-glutathione | cytoplasm | - | - | -
RE3534C: RE3534 | Reduced glutathione + delta12-Prostaglandin J2 <=> S-(9-deoxy-delta9,12-PGD2)-glutathione | cytoplasm | - | - | -
RE3536C: RE3536 | H+ + S-(9-deoxy-delta9,12-PGD2)-glutathione + NADPH <=> NADP+ + S-(11-OH-9-deoxy-delta9,12-PGD2)-glutathione | cytoplasm | - | - | -
RE3535R: RE3535 | 2 H+ + prostaglandin D2(1-) <=> 9-deoxy-delta12-PGD2 + H2O | endoplasmic reticulum | - | - | -
RE3496C: RE3496 | PGH3 <=> prostaglandin-e3 | cytoplasm | - | - | -
RE3498R: RE3498 | O2 + 15(R)-HEPE => 5(S),6(S)-epoxy-15(R)-HEPE + H2O | endoplasmic reticulum | - | - | -
RE3490C: RE3490 | 2 H+ + 15(S)-hydroperoxy-EPE <=> H2O + 15(S)-HEPE | cytoplasm | - | - | -
RE1978C: RE1978 | Anandamide + H2O <=> etha + arachidonate | cytoplasm | - | - | -
RE3458C: RE3458 | 5 H+ + 5 superoxide + 3 arachidonate <=> 3 11-peroxy-5Z,8Z,12E,14Z-eicosatetraenoate + 4 H2O | cytoplasm | - | - | -
RE3460C: RE3460 | L-ascorbate + 11-peroxy-5Z,8Z,12E,14Z-eicosatetraenoate + O2 => 9,11-cycloperoxy-15-hydroperoxy-5Z,13E-eicosadienoate + monodehydroascorbate(1-) | cytoplasm | - | - | -
RE3459C: RE3459 | 9,11-cycloperoxy-15-hydroperoxy-5Z,13E-eicosadienoate + 4 H+ <=> 9,11,15-trihydroxyprosta-5Z,13E-dien-1-oate + H2O | cytoplasm | - | - | -
RE3455C: RE3455 | 5 O2 + 4 arachidonate => 4 8-peroxy-5Z,9E,11Z,14Z-eicosatetraenoate + 2 H2O | cytoplasm | - | - | -
RE3457C: RE3457 | L-ascorbate + 8-peroxy-5Z,9E,11Z,14Z-eicosatetraenoate + O2 => 5,9-cyclo-6,8-cycloperoxy-12-hydroperoxy-(10E,14Z)-eicosadienoic acid + monodehydroascorbate(1-) | cytoplasm | - | - | -
RE3456C: RE3456 | 2 H+ + 2 L-ascorbate + 5,9-cyclo-6,8-cycloperoxy-12-hydroperoxy-(10E,14Z)-eicosadienoic acid <=> 2 dehydroascorbic acid + 5,9-cyclo-6,8,12-trihydroxy-(10E,14Z)-eicosadienoic acid + H2O | cytoplasm | - | - | -
RE3450C: RE3450 | 2 H+ + 2 L-ascorbate + 9,11-cycloperoxy-5-hydroperoxy-6E,14Z-eicosadienoate <=> 2 dehydroascorbic acid + 5,9,11-trihydroxyprosta-6E,14Z-dien-1-oate + H2O | cytoplasm | - | - | -
RE3452C: RE3452 | 5 H+ + 5 superoxide + 3 arachidonate <=> 3 12-peroxy-5Z,8Z,10E,14Z-eicosatetraenoate + 4 H2O | cytoplasm | - | - | -
RE3454C: RE3454 | L-ascorbate + O2 + 12-peroxy-5Z,8Z,10E,14Z-eicosatetraenoate => 11,15-cyclo-12,14-cycloperoxy-8-hydroperoxy-5Z,9E-eicosadienoic + monodehydroascorbate(1-) | cytoplasm | - | - | -
RE3453C: RE3453 | 4 H+ + 11,15-cyclo-12,14-cycloperoxy-8-hydroperoxy-5Z,9E-eicosadienoic <=> 11,15-cyclo-8,12,14-trihydroxy-(5Z,9E)-eicosadienoic acid + H2O | cytoplasm | - | - | -
RE3449C: RE3449 | 5 H+ + 5 superoxide + 3 arachidonate <=> 3 9-peroxy-5Z,7E,11Z,14Z-eicosatetraenoate + 4 H2O | cytoplasm | - | - | -
RE3451C: RE3451 | L-ascorbate + O2 + 9-peroxy-5Z,7E,11Z,14Z-eicosatetraenoate => monodehydroascorbate(1-) + 9,11-cycloperoxy-5-hydroperoxy-6E,14Z-eicosadienoate | cytoplasm | - | - | -
P450LTB4r: cytochrome p450 leukotriene B4 | NADPH + w-hydroxyl leukotriene B4 + 1.5 O2 => NADP+ + w-carboxy leukotriene B4 + 2 H2O | endoplasmic reticulum | - | - | -